One subsystem of AGORA2 Escherichia coli KTE75, a genome-scale metabolic model of Escherichia coli KTE75, version 2.01: 19 reactions and 13 genes.

1. 8-amino-7-oxononanoate synthase, EC 2.3.1.47
   L-alanine + H+ + Pimeloyl-CoA <=> 8-Amino-7-oxononanoate + CO2 + CoA  (cytosol)

2. adenosylmethionine-8-amino-7-oxononanoate transaminase, EC 2.6.1.62
   8-Amino-7-oxononanoate + S-Adenosyl-L-methionine <=> S-Adenosyl-4-methylthio-2-oxobutanoate + 7,8-Diaminononanoate  (cytosol)
   Genes: 1182682.3.1074.peg

3. dethiobiotin synthase, EC 6.3.3.3
   ATP + CO2 + 7,8-Diaminononanoate => ADP + Dethiobiotin + 3 H+ + phosphate  (cytosol)
   Genes: 1182682.3.1078.peg or 1182682.3.2085.peg

4. Biotin synthase, EC 2.8.1.6
   S-Adenosyl-L-methionine + Dethiobiotin + Sulfur => Biotin + 5-Deoxyadenosine + H+ + L-methionine  (cytosol)
   Genes: 1182682.3.1075.peg

5. Biotin-amide amidohydrolase
   Biotin amide + H2O <=> Biotin + Ammonium  (cytosol)
   Genes: WP_001314333.1 or A1UM_RS11875

6. Biotin sulfoxide reductase, EC 1.-.-.-
   d-biotin d-sulfoxide + H+ + NADH => Biotin + H2O + NAD+  (cytosol)
   Genes: WP_001562267.1 or A1UM_RS14220

7. Biotin sulfoxide reductase, EC 1.-.-.-
   d-biotin d-sulfoxide + H+ + NADPH => Biotin + H2O + NADP+  (cytosol)
   Genes: A1UM_RS14220 or WP_001562267.1

8. biotin-carboxyl-carrier-protein:carbon-dioxide ligase (ADP-forming)
   Holocarboxylase (biotin covalent bound to Lys residue of apoC) + ATP + Bicarbonate => ADP + Carboxybiotin-carboxyl-carrier protein + H+ + phosphate  (cytosol)
   Genes: (A1UM_RS11785 and A1UM_RS15730 and A1UM_RS15735 and unknown gene) or WP_001561574.1

9. Biotinidase (Biotin), EC 3.5.1.12
   Biocytin + H2O => Biotin + L-lysine  (cytosol)
   Genes: WP_001314333.1 or A1UM_RS11875

10. Malonyl-CoA methyltransferase BioC, EC 2.1.1.197
   S-Adenosyl-L-methionine + Malonyl-CoA => S-Adenosyl-L-homocysteine + Malonyl-CoA methyl ester  (cytosol)

11. Malonyl-CoA condensation catalyzed by FabH
   H+ + Malonyl-[acyl-carrier protein] + Malonyl-CoA methyl ester => 3-ketoglutaryl-ACP methyl ester + CO2 + CoA  (cytosol)

12. 3-ketoacyl-ACP-reductase (FabG)
   3-ketoglutaryl-ACP methyl ester + H+ + NADPH => 3-hydroxyglutaryl-ACP methyl ester + NADP+  (cytosol)

13. 3-hydroxyacyl-ACP-dehydratase (FabZ)
   3-hydroxyglutaryl-ACP methyl ester => Enoylglutaryl-ACP methyl ester + H2O  (cytosol)

14. Enoyl-ACP-reductase (FabI)
   Enoylglutaryl-ACP methyl ester + H+ + NADPH => Glutaryl-ACP methyl ester + NADP+  (cytosol)

15. Glutaryl-ACP condensation catalyzed by FabB or FabF
   Glutaryl-ACP methyl ester + H+ + Malonyl-[acyl-carrier protein] => 3-ketopimeloyl-ACP methyl ester + acyl carrier protein + CO2  (cytosol)

16. 3-ketoacyl-ACP-reductase (FabG)
   3-ketopimeloyl-ACP methyl ester + H+ + NADPH => 3-hydroxypimeloyl-ACP methyl ester + NADP+  (cytosol)

17. 3-hydroxyacyl-ACP-dehydratase (FabZ)
   3-hydroxypimeloyl-ACP methyl ester => Enoylpimeloyl-ACP methyl ester + H2O  (cytosol)

18. Enoyl-ACP-reductase (FabI)
   Enoylpimeloyl-ACP methyl ester + H+ + NADPH => NADP+ + Pimeloyl-ACP methyl ester  (cytosol)

19. Cleavage of ester from pimeloyl-ACP methyl ester (BioH), EC 3.1.1.85
   H2O + Pimeloyl-ACP methyl ester => H+ + methanol + Pimeloyl-ACP  (cytosol)
   Genes: 1182682.3.4262_4.peg

Genes: 1182682.3.1074.peg, WP_001314333.1, A1UM_RS11875, WP_001562267.1, A1UM_RS14220, A1UM_RS11785, A1UM_RS15730, A1UM_RS15735, WP_001561574.1, 1182682.3.1075.peg, 1182682.3.1078.peg, 1182682.3.2085.peg, 1182682.3.4262_4.peg

Subsystem: Biotin metabolism